A KEGG organism pathway
Organism: Rickettsia bellii OSU 85-389 (Prokaryotes > Bacteria > Alphaproteobacteria > Rickettsia)
Projected from a reference pathway through KEGG orthologs, so not all of it need apply to this organism.

## Reaction sequence 1
1. Acetyl-[acyl-carrier protein] + Malonyl-[acyl-carrier protein] => Acetoacetyl-[acp]. Acetyl-[acyl-carrier protein] + Malonyl-[acyl-carrier protein] <=> Acetoacetyl-[acp] + CO2 + Acyl-carrier protein (R04355, EC 2.3.1.179). Catalysed by 3-oxoacyl-[acyl-carrier-protein] synthase II: A1I_07360.
2. Acetoacetyl-[acp] <=> (3R)-3-Hydroxybutanoyl-[acyl-carrier protein]. (3R)-3-Hydroxybutanoyl-[acyl-carrier protein] + NADP+ <=> Acetoacetyl-[acp] + NADPH + H+ (R04533, EC 1.1.1.100). Catalysed by 3-oxoacyl-[acyl-carrier protein] reductase: fabG (A1I_07350).
3. (3R)-3-Hydroxybutanoyl-[acyl-carrier protein] <=> But-2-enoyl-[acyl-carrier protein]. (3R)-3-Hydroxybutanoyl-[acyl-carrier protein] <=> But-2-enoyl-[acyl-carrier protein] + H2O (R04428, EC 4.2.1.59). Catalysed by 3-hydroxyacyl-[acyl-carrier-protein] dehydratase: fabZ (A1I_01340).
4. But-2-enoyl-[acyl-carrier protein] <=> Butyryl-[acp]. Butyryl-[acp] + NAD+ <=> But-2-enoyl-[acyl-carrier protein] + NADH + H+ (R04429, EC 1.3.1.9). Catalysed by enoyl-[acyl-carrier protein] reductase I: A1I_01015. Alternatively: Butyryl-[acp] + NADP+ <=> But-2-enoyl-[acyl-carrier protein] + NADPH + H+ (R04430, EC 1.3.1.10). Catalysed by enoyl-[acyl-carrier protein] reductase I: A1I_01015.
5. Butyryl-[acp] + Malonyl-[acyl-carrier protein] => 3-Oxohexanoyl-[acp]. Butyryl-[acp] + Malonyl-[acyl-carrier protein] <=> 3-Oxohexanoyl-[acp] + CO2 + Acyl-carrier protein (R04952, EC 2.3.1.179). Catalysed by 3-oxoacyl-[acyl-carrier-protein] synthase II: A1I_07360.
6. 3-Oxohexanoyl-[acp] <=> (3R)-3-Hydroxyhexanoyl-[acyl-carrier protein]. (3R)-3-Hydroxyhexanoyl-[acyl-carrier protein] + NADP+ <=> 3-Oxohexanoyl-[acp] + NADPH + H+ (R04953, EC 1.1.1.100). Catalysed by 3-oxoacyl-[acyl-carrier protein] reductase: fabG.
7. (3R)-3-Hydroxyhexanoyl-[acyl-carrier protein] <=> trans-Hex-2-enoyl-[acp]. (3R)-3-Hydroxyhexanoyl-[acyl-carrier protein] <=> trans-Hex-2-enoyl-[acp] + H2O (R04954, EC 4.2.1.59). Catalysed by 3-hydroxyacyl-[acyl-carrier-protein] dehydratase: fabZ.
8. trans-Hex-2-enoyl-[acp] <=> Hexanoyl-[acp]. Hexanoyl-[acp] + NAD+ <=> trans-Hex-2-enoyl-[acp] + NADH + H+ (R04955, EC 1.3.1.9). Catalysed by enoyl-[acyl-carrier protein] reductase I: A1I_01015. Alternatively: Hexanoyl-[acp] + NADP+ <=> trans-Hex-2-enoyl-[acp] + NADPH + H+ (R04956, EC 1.3.1.10). Catalysed by enoyl-[acyl-carrier protein] reductase I: A1I_01015.
9. Hexanoyl-[acp] + Malonyl-[acyl-carrier protein] => 3-Oxooctanoyl-[acp]. Hexanoyl-[acp] + Malonyl-[acyl-carrier protein] <=> 3-Oxooctanoyl-[acp] + CO2 + Acyl-carrier protein (R04957, EC 2.3.1.179). Catalysed by 3-oxoacyl-[acyl-carrier-protein] synthase II: A1I_07360.
10. 3-Oxooctanoyl-[acp] <=> (3R)-3-Hydroxyoctanoyl-[acyl-carrier protein]. (3R)-3-Hydroxyoctanoyl-[acyl-carrier protein] + NADP+ <=> 3-Oxooctanoyl-[acp] + NADPH + H+ (R04536, EC 1.1.1.100). Catalysed by 3-oxoacyl-[acyl-carrier protein] reductase: fabG.
11. (3R)-3-Hydroxyoctanoyl-[acyl-carrier protein] <=> trans-Oct-2-enoyl-[acp]. (3R)-3-Hydroxyoctanoyl-[acyl-carrier protein] <=> trans-Oct-2-enoyl-[acp] + H2O (R04537, EC 4.2.1.59). Catalysed by 3-hydroxyacyl-[acyl-carrier-protein] dehydratase: fabZ.
12. trans-Oct-2-enoyl-[acp] <=> Octanoyl-[acp]. Octanoyl-[acp] + NAD+ <=> trans-Oct-2-enoyl-[acp] + NADH + H+ (R04958, EC 1.3.1.9). Catalysed by enoyl-[acyl-carrier protein] reductase I: A1I_01015. Alternatively: Octanoyl-[acp] + NADP+ <=> trans-Oct-2-enoyl-[acp] + NADPH + H+ (R04959, EC 1.3.1.10). Catalysed by enoyl-[acyl-carrier protein] reductase I: A1I_01015.
13. Octanoyl-[acp] + Malonyl-[acyl-carrier protein] => 3-Oxodecanoyl-[acp]. Octanoyl-[acp] + Malonyl-[acyl-carrier protein] <=> 3-Oxodecanoyl-[acp] + CO2 + Acyl-carrier protein (R04960, EC 2.3.1.179). Catalysed by 3-oxoacyl-[acyl-carrier-protein] synthase II: A1I_07360.
14. 3-Oxodecanoyl-[acp] <=> (3R)-3-Hydroxydecanoyl-[acyl-carrier protein]. (3R)-3-Hydroxydecanoyl-[acyl-carrier protein] + NADP+ <=> 3-Oxodecanoyl-[acp] + NADPH (R04534, EC 1.1.1.100). Catalysed by 3-oxoacyl-[acyl-carrier protein] reductase: fabG.
15. (3R)-3-Hydroxydecanoyl-[acyl-carrier protein] <=> trans-Dec-2-enoyl-[acp]. (3R)-3-Hydroxydecanoyl-[acyl-carrier protein] <=> trans-Dec-2-enoyl-[acp] + H2O (R04535, EC 4.2.1.59). Catalysed by 3-hydroxyacyl-[acyl-carrier-protein] dehydratase: fabZ.
16. trans-Dec-2-enoyl-[acp] <=> Decanoyl-[acp]. Decanoyl-[acp] + NAD+ <=> trans-Dec-2-enoyl-[acp] + NADH + H+ (R04961, EC 1.3.1.9). Catalysed by enoyl-[acyl-carrier protein] reductase I: A1I_01015. Alternatively: Decanoyl-[acp] + NADP+ <=> trans-Dec-2-enoyl-[acp] + NADPH + H+ (R04962, EC 1.3.1.10). Catalysed by enoyl-[acyl-carrier protein] reductase I: A1I_01015.
17. Decanoyl-[acp] + Malonyl-[acyl-carrier protein] => 3-Oxododecanoyl-[acp]. Decanoyl-[acp] + Malonyl-[acyl-carrier protein] <=> 3-Oxododecanoyl-[acp] + CO2 + Acyl-carrier protein (R04963, EC 2.3.1.179). Catalysed by 3-oxoacyl-[acyl-carrier-protein] synthase II: A1I_07360.
18. 3-Oxododecanoyl-[acp] <=> (3R)-3-Hydroxydodecanoyl-[acyl-carrier protein]. (3R)-3-Hydroxydodecanoyl-[acyl-carrier protein] + NADP+ <=> 3-Oxododecanoyl-[acp] + NADPH + H+ (R04964, EC 1.1.1.100). Catalysed by 3-oxoacyl-[acyl-carrier protein] reductase: fabG.
19. (3R)-3-Hydroxydodecanoyl-[acyl-carrier protein] <=> trans-Dodec-2-enoyl-[acp]. (3R)-3-Hydroxydodecanoyl-[acyl-carrier protein] <=> trans-Dodec-2-enoyl-[acp] + H2O (R04965, EC 4.2.1.59). Catalysed by 3-hydroxyacyl-[acyl-carrier-protein] dehydratase: fabZ.
20. trans-Dodec-2-enoyl-[acp] <=> Dodecanoyl-[acyl-carrier protein]. Dodecanoyl-[acyl-carrier protein] + NAD+ <=> trans-Dodec-2-enoyl-[acp] + NADH + H+ (R04724, EC 1.3.1.9). Catalysed by enoyl-[acyl-carrier protein] reductase I: A1I_01015. Alternatively: Dodecanoyl-[acyl-carrier protein] + NADP+ <=> trans-Dodec-2-enoyl-[acp] + NADPH + H+ (R04725, EC 1.3.1.10). Catalysed by enoyl-[acyl-carrier protein] reductase I: A1I_01015.
21. Dodecanoyl-[acyl-carrier protein] + Malonyl-[acyl-carrier protein] => 3-Oxotetradecanoyl-[acp]. Dodecanoyl-[acyl-carrier protein] + Malonyl-[acyl-carrier protein] <=> 3-Oxotetradecanoyl-[acp] + CO2 + Acyl-carrier protein (R04726, EC 2.3.1.179). Catalysed by 3-oxoacyl-[acyl-carrier-protein] synthase II: A1I_07360.
22. 3-Oxotetradecanoyl-[acp] <=> (3R)-3-Hydroxytetradecanoyl-[acyl-carrier protein]. (3R)-3-Hydroxytetradecanoyl-[acyl-carrier protein] + NADP+ <=> 3-Oxotetradecanoyl-[acp] + NADPH + H+ (R04566, EC 1.1.1.100). Catalysed by 3-oxoacyl-[acyl-carrier protein] reductase: fabG.
23. (3R)-3-Hydroxytetradecanoyl-[acyl-carrier protein] <=> trans-Tetradec-2-enoyl-[acp]. (3R)-3-Hydroxytetradecanoyl-[acyl-carrier protein] <=> trans-Tetradec-2-enoyl-[acp] + H2O (R04568, EC 4.2.1.59). Catalysed by 3-hydroxyacyl-[acyl-carrier-protein] dehydratase: fabZ.
24. trans-Tetradec-2-enoyl-[acp] <=> Tetradecanoyl-[acp]. Tetradecanoyl-[acp] + NAD+ <=> trans-Tetradec-2-enoyl-[acp] + NADH + H+ (R04966, EC 1.3.1.9). Catalysed by enoyl-[acyl-carrier protein] reductase I: A1I_01015. Alternatively: Tetradecanoyl-[acp] + NADP+ <=> trans-Tetradec-2-enoyl-[acp] + NADPH + H+ (R04967, EC 1.3.1.10). Catalysed by enoyl-[acyl-carrier protein] reductase I: A1I_01015.
25. Tetradecanoyl-[acp] + Malonyl-[acyl-carrier protein] => 3-Oxohexadecanoyl-[acp]. Tetradecanoyl-[acp] + Malonyl-[acyl-carrier protein] <=> 3-Oxohexadecanoyl-[acp] + CO2 + Acyl-carrier protein (R04968, EC 2.3.1.179). Catalysed by 3-oxoacyl-[acyl-carrier-protein] synthase II: A1I_07360.
26. 3-Oxohexadecanoyl-[acp] <=> (3R)-3-Hydroxypalmitoyl-[acyl-carrier protein]. (3R)-3-Hydroxypalmitoyl-[acyl-carrier protein] + NADP+ <=> 3-Oxohexadecanoyl-[acp] + NADPH + H+ (R04543, EC 1.1.1.100). Catalysed by 3-oxoacyl-[acyl-carrier protein] reductase: fabG.
27. (3R)-3-Hydroxypalmitoyl-[acyl-carrier protein] <=> trans-Hexadec-2-enoyl-[acp]. (3R)-3-Hydroxypalmitoyl-[acyl-carrier protein] <=> trans-Hexadec-2-enoyl-[acp] + H2O (R04544, EC 4.2.1.59). Catalysed by 3-hydroxyacyl-[acyl-carrier-protein] dehydratase: fabZ.
28. trans-Hexadec-2-enoyl-[acp] <=> Hexadecanoyl-[acp]. Hexadecanoyl-[acp] + NAD+ <=> trans-Hexadec-2-enoyl-[acp] + NADH + H+ (R04969, EC 1.3.1.9). Catalysed by enoyl-[acyl-carrier protein] reductase I: A1I_01015. Alternatively: Hexadecanoyl-[acp] + NADP+ <=> trans-Hexadec-2-enoyl-[acp] + NADPH + H+ (R04970, EC 1.3.1.10). Catalysed by enoyl-[acyl-carrier protein] reductase I: A1I_01015.

## Reaction sequence 2 (genes listed for only part of it)
1. Acetyl-CoA <=> Malonyl-CoA. Reaction R00742. No gene is listed for this step.
2. Malonyl-CoA => Malonyl-[acyl-carrier protein]. Malonyl-CoA + Acyl-carrier protein <=> CoA + Malonyl-[acyl-carrier protein] (R01626, EC 2.3.1.39). Catalysed by [acyl-carrier-protein] S-malonyltransferase: A1I_04145.
3. From the substrate of step 1: Acetyl-CoA => Acetyl-[acyl-carrier protein]. Reaction R01624. No gene is listed for this step.
4. Acetyl-[acyl-carrier protein] + Malonyl-[acyl-carrier protein] => Acetoacetyl-[acp]. Reaction R04355 (A1I_07360), as in step 1 of reaction sequence 1.
Alternative to steps 3-4: Acetyl-CoA + Malonyl-[acyl-carrier protein] => Acetoacetyl-[acp]. Acetyl-CoA + Malonyl-[acyl-carrier protein] <=> Acetoacetyl-[acp] + CoA + CO2 (R10707, EC 2.3.1.180). Catalysed by 3-oxoacyl-[acyl-carrier-protein] synthase III: A1I_07280.

## Further reactions
Acyl-[acyl-carrier protein] + Malonyl-[acyl-carrier protein] => 3-Oxoacyl-[acyl-carrier protein]. Acyl-[acyl-carrier protein] + Malonyl-[acyl-carrier protein] <=> 3-Oxoacyl-[acyl-carrier protein] + CO2 + Acyl-carrier protein (R02768, EC 2.3.1.179). Catalysed by 3-oxoacyl-[acyl-carrier-protein] synthase II: A1I_07360.
3-Oxoacyl-[acyl-carrier protein] <=> (3R)-3-Hydroxyacyl-[acyl-carrier protein]. (3R)-3-Hydroxyacyl-[acyl-carrier protein] + NADP+ <=> 3-Oxoacyl-[acyl-carrier protein] + NADPH + H+ (R02767, EC 1.1.1.100). Catalysed by 3-oxoacyl-[acyl-carrier protein] reductase: fabG.
(3R)-3-Hydroxyacyl-[acyl-carrier protein] <=> trans-2,3-Dehydroacyl-[acyl-carrier protein]. (3R)-3-Hydroxyacyl-[acyl-carrier protein] <=> trans-2,3-Dehydroacyl-[acyl-carrier protein] + H2O (R10208, EC 4.2.1.59). Catalysed by 3-hydroxyacyl-[acyl-carrier-protein] dehydratase: fabZ.
trans-2,3-Dehydroacyl-[acyl-carrier protein] <=> Acyl-[acyl-carrier protein]. Acyl-[acyl-carrier protein] + NAD+ <=> trans-2,3-Dehydroacyl-[acyl-carrier protein] + NADH + H+ (R01403, EC 1.3.1.9). Catalysed by enoyl-[acyl-carrier protein] reductase I: A1I_01015.
trans-2,3-Dehydroacyl-[acyl-carrier protein] <=> Acyl-[acyl-carrier protein]. Acyl-[acyl-carrier protein] + NADP+ <=> trans-2,3-Dehydroacyl-[acyl-carrier protein] + NADPH + H+ (R01404, EC 1.3.1.10). Catalysed by enoyl-[acyl-carrier protein] reductase I: A1I_01015.
Hexadecanoyl-[acp] + Malonyl-[acyl-carrier protein] => 3-Oxostearoyl-[acp]. Hexadecanoyl-[acp] + Malonyl-[acyl-carrier protein] <=> 3-Oxostearoyl-[acp] + Acyl-carrier protein + CO2 (R07762, EC 2.3.1.179). Catalysed by 3-oxoacyl-[acyl-carrier-protein] synthase II: A1I_07360.
3-Oxostearoyl-[acp] <=> (3R)-3-Hydroxyoctadecanoyl-[acyl-carrier protein]. 3-Oxostearoyl-[acp] + NADPH + H+ <=> (3R)-3-Hydroxyoctadecanoyl-[acyl-carrier protein] + NADP+ (R07763, EC 1.1.1.100). Catalysed by 3-oxoacyl-[acyl-carrier protein] reductase: fabG.
(3R)-3-Hydroxyoctadecanoyl-[acyl-carrier protein] <=> (2E)-Octadecenoyl-[acp]. (3R)-3-Hydroxyoctadecanoyl-[acyl-carrier protein] <=> (2E)-Octadecenoyl-[acp] + H2O (R07764, EC 2.3.1.-, 4.2.1.-). Catalysed by 3-hydroxyacyl-[acyl-carrier-protein] dehydratase: fabZ.
(2E)-Octadecenoyl-[acp] <=> Octadecanoyl-[acyl-carrier protein]. (2E)-Octadecenoyl-[acp] + NADH + H+ <=> Octadecanoyl-[acyl-carrier protein] + NAD+ (R07765, EC 1.3.1.9). Catalysed by enoyl-[acyl-carrier protein] reductase I: A1I_01015.

## Other genes on the map
acpP (A1I_07355): acyl carrier protein [K02078]

Name of this pathway: Fatty acid biosynthesis - Rickettsia bellii OSU 85-389
KEGG pathway rbo00061
Class: Metabolism > Lipid metabolism

## Modules complete in this genome
Fatty acid biosynthesis, elongation (M00083)
